One subsystem of Path2Models BMID000000141513, a genome-scale metabolic model of Thermomonospora curvata (strain ATCC 19995 / DSM 43183 / JCM 3096 / NCIMB 10081): 5 reactions and 4 genes.
The model assigns no subsystems; reactions are grouped by the KEGG pathway of their KEGG reaction, so a group may be only a fragment of its pathway. Arrows are two-way because the pipeline did not curate directions.

reaction | equation | compartment | EC | gene rule | PMID
Donor:hydrogen-peroxide oxidoreductase | 4-hydroxycinnamyl alcohol <-> p-hydroxyphenyl lignin | intracellular | 1.11.1.21, 1.11.1.7 | Tcur_1936 | -
Donor:hydrogen-peroxide oxidoreductase | coniferol <-> guaiacyl lignin | intracellular | 1.11.1.21, 1.11.1.7 | Tcur_1936 | -
Donor:hydrogen-peroxide oxidoreductase | sinapyl alcohol <-> syringal lignin | intracellular | 1.11.1.21, 1.11.1.7 | Tcur_1936 | -
beta-D-Glucosyl-2-coumarinate glucohydrolase | H2O + cis-beta-D-glucosyl-2-hydroxycinnamate <-> cis-2-coumarate + D-glucopyranose | intracellular | 3.2.1.21 | Tcur_1733 or Tcur_2184 or Tcur_4773 | -
R04999 | H2O + coumarin <-> H(+) + cis-2-coumarate | intracellular | - | - | -

Genes: Tcur_1936, Tcur_1733, Tcur_2184, Tcur_4773

Subsystem: Phenylpropanoid biosynthesis